Pyruvate metabolism in Staphylococcus aureus M0075
Subsystem of AGORA2 Staphylococcus aureus M0075, a genome-scale metabolic model of Staphylococcus aureus M0075, version 2.01. It holds 22 reactions and 26 genes.

1. aldehyde dehydrogenase (aminoacetaldehyde, nad[c]) (AACGLYDH), EC 1.2.1.3
   Aminoacetaldehyde + H2O + NAD+ <-> Glycine + 2 H+ + NADH  (cytosol)
   Genes: I889_RS09485 or I889_RS10375
   MetaNetX MNXR27865

2. acetoin dehydrogenase (ACTD), EC 1.1.1.5
   (R)-Acetoin + NAD+ -> Diacetyl + H+ + NADH  (cytosol)
   Genes: I889_RS13870
   MetaNetX MNXR15024

3. 2-Oxogluterate synthase (AKGS), EC 1.2.4.2, 1.8.1.4, 2.3.1.61
   CO2 + NADH + Succinyl-CoA -> 2-Oxoglutarate + CoA + NAD+  (cytosol)
   Genes: I889_RS06545 or I889_RS06540
   MetaNetX MNXR595

4. alcohol dehydrogenase (glycerol) (ALCD19), EC 1.1.1.1
   D-Glyceraldehyde + H+ + NADH <-> Glycerol + NAD+  (cytosol)
   Genes: I889_RS13980 or I889_RS16185
   MetaNetX MNXR68334

5. Dihydroxyacetone phosphotransferase (DHAPT), EC 2.7.1.121
   glycerone + Phosphoenolpyruvate -> Dihydroxyacetone phosphate + Pyruvate  (cytosol)
   Genes: I889_RS16410 or I889_RS16410 or I889_RS16405 or I889_RS16400
   MetaNetX MNXR1539

6. D-Lactate Dehydrogenase (LDH_D), EC 1.1.1.28
   D-lactate + NAD+ <-> H+ + NADH + Pyruvate  (cytosol)
   Genes: I889_RS12520 or I889_RS12340
   Rhea 16372; KEGG R00704; MetaNetX MNXR101037

7. pyruvate formate lyase (PFL), EC 2.3.1.54
   CoA + Pyruvate -> Acetyl-CoA + Formate  (cytosol)
   Genes: I889_RS14360 or I889_RS14365
   MetaNetX MNXR4175

8. acetaldehyde dehydrogenase (acetylating) (ACALD), EC 1.2.1.10
   Acetaldehyde + CoA + NAD+ <-> Acetyl-CoA + H+ + NADH  (cytosol)
   Genes: I889_RS13980
   MetaNetX MNXR353

9. Acetyl-CoA:carbon-dioxide ligase (ADP-forming) (ACCOACL), EC 6.4.1.2
   Acetyl-CoA + Carboxybiotin-carboxyl-carrier protein -> Holocarboxylase (biotin covalent bound to Lys residue of apoC) + Malonyl-CoA  (cytosol)
   Genes: I889_RS07920 and I889_RS07915
   MetaNetX MNXR48676

10. phosphotransacetylase (PTAr), EC 2.3.1.8
   Acetyl-CoA + phosphate <-> Acetyl phosphate + CoA  (cytosol)
   Genes: I889_RS16100
   MetaNetX MNXR4502

11. acetate kinase (ACKr), EC 2.7.2.1
   Acetate + ATP <-> Acetyl phosphate + ADP  (cytosol)
   Genes: I889_RS07970
   MetaNetX MNXR390

12. acylphosphatase (2) (ACYP_2), EC 3.6.1.7
   Acetyl phosphate + H2O -> Acetate + H+ + phosphate  (cytosol)
   Genes: I889_RS06500
   MetaNetX MNXR461

13. pyruvate oxidase (POX), EC 1.2.2.2
   H2O + Pyruvate + Ubiquinone-8 -> Acetate + CO2 + Ubiquinol-8  (cytosol)
   Genes: I889_RS12420 or I889_RS12420
   MetaNetX MNXR55841

14. pyruvate decarboxylase (PYRDC), EC 4.1.1.1
   H+ + Pyruvate -> Acetaldehyde + CO2  (cytosol)
   Genes: I889_RS14175
   MetaNetX MNXR4550

15. Hydroxyacylglutathione Hydrolase (GLYOX), EC 3.1.2.6
   H2O + (R)-S-lactoylglutathionate(1-) -> Reduced glutathione + H+ + D-lactate  (cytosol)
   Genes: I889_RS07175
   Rhea 25248; KEGG R01736; MetaNetX MNXR100353

16. D-Lactate dehydrogenase irreversible (D_LACD), EC 1.1.2.4, 1.1.2.5
   2 Ferricytochrome c + D-lactate -> 2 Ferrocytochrome C + 2 H+ + Pyruvate  (cytosol)
   Genes: I889_RS12340 or I889_RS12520
   MetaNetX MNXR68632

17. D-lactate dehydrogenase (LDH_D2), EC 1.1.2.4
   D-lactate + Ubiquinone-8 -> Pyruvate + Ubiquinol-8  (cytosol)
   Genes: I889_RS12340 or I889_RS12520
   MetaNetX MNXR69308

18. Lactaldehyde Dehydrogenase (LCADi), EC 1.2.1.22
   H2O + (S)-lactaldehyde + NAD+ -> 2 H+ + L-lactate + NADH  (cytosol)
   Genes: I889_RS14075
   Rhea 14280; KEGG R01446; MetaNetX MNXR101018

19. L-Lactate dehydrogenase, irreversible (L_LACD)
   2 Ferricytochrome c + L-lactate -> 2 Ferrocytochrome C + 2 H+ + Pyruvate  (cytosol)
   Genes: I889_RS12735 or I889_RS14435

20. L-Lactate dehydrogenase (ubiquinone) (L_LACD2), EC 1.1.2.3
   L-lactate + Ubiquinone-8 -> Pyruvate + Ubiquinol-8  (cytosol)
   Genes: I889_RS12735 or I889_RS14435
   MetaNetX MNXR55668

21. L-Lactate dehydrogenase (menaquinone) (L_LACD3), EC 1.1.2.3
   L-lactate + Menaquinone 8 -> Menaquinol 8 + Pyruvate  (cytosol)
   Genes: I889_RS12735 or I889_RS14435
   MetaNetX MNXR69304

22. Malic Enzyme (NADP) (ME2), EC 1.1.1.40
   L-malate + NADP+ -> CO2 + NADPH + Pyruvate  (cytosol)
   Genes: I889_RS07925
   Rhea 18256; KEGG R00216; MetaNetX MNXR101443